AGORA2 Streptococcus pyogenes MGAS8232, a genome-scale metabolic model of Streptococcus pyogenes MGAS8232: subsystems with one or two reactions

Benzoate degradation
1. 4-oxalocrotonate tautomerase, EC 5.3.2.6
   2-Hydroxymuconate <-> 4-Oxalocrotonate  (cytosol)
   Genes: SPYM18_RS04745

Tryptophan metabolism
1. Acetyl Coenzyme A C-Acetyltransferase, EC 2.3.1.9
   2 Acetyl-CoA <-> Acetoacetyl-CoA + CoA  (cytosol)
   Genes: (SPYM18_RS07105 or SPYM18_RS00800 or SPYM18_RS02555) or (SPYM18_RS00800 or SPYM18_RS02555 or SPYM18_RS07105)

Ascorbate and aldarate metabolism
1. L-ascorbate 6-phosphate lactonase, EC 3.1.1.-
   L-ascorbate-6-phosphate + H2O -> 3-keto-L-gulonate-6-phosphate + H+  (cytosol)
   Genes: SPYM18_RS00975

Beta-alanine metabolism
1. Aspartate 1-Decarboxylase, EC 4.1.1.11, 4.1.1.15
   L-aspartate + H+ -> beta-alanine + CO2  (cytosol)

Biotin metabolism
1. biotin-carboxyl-carrier-protein:carbon-dioxide ligase (ADP-forming)
   Holocarboxylase (biotin covalent bound to Lys residue of apoC) + ATP + Bicarbonate -> ADP + Carboxybiotin-carboxyl-carrier protein + H+ + phosphate  (cytosol)
   Genes: SPYM18_RS07865 and SPYM18_RS05945 and unknown gene and SPYM18_RS07855

Heme synthesis
1. Coproporphyrinogen Oxidase (O2 Required), EC 1.3.3.3
   Coproporphyrinogen III + 2 H+ + O2 -> 2 CO2 + 2 H2O + Protoporphyrinogen IX  (cytosol)
   Genes: SPYM18_RS04425

Drug metabolism
1. Cytidine Deaminase (Gemcitabine)
   Gemcitabine + H2O + H+ -> 2,2-Difluorodeoxyuridine + Ammonium  (cytosol)
   Genes: 186103.3.1050.peg
2. B-Galactosidase (Lactulose), Extracellular
   H2O + Lactulose -> D-Fructose + D-Galactose  (extracellular space)
   Genes: 186103.3.1431_8.peg

Nucleotide sugar metabolism
1. Glucose-1-Phosphate Thymidylyltransferase, EC 2.7.7.24
   dTTP + D-Glucose 1-phosphate + H+ -> dTDP-glucose(2-) + Diphosphate  (cytosol)
   Genes: SPYM18_RS04290
2. DTDPglucose 4, 6-Dehydratase, EC 4.2.1.46
   dTDP-glucose(2-) -> dTDP-4-dehydro-6-deoxy-alpha-D-glucose(2-) + H2O  (cytosol)
   Genes: SPYM18_RS04300

Urea cycle
1. L-Glutamate 5-Semialdehyde Dehydratase (Spontaneous)
   L-Glutamate 5-semialdehyde -> 1-Pyrroline-5-carboxylate + H2O + H+  (cytosol)
2. ornithine carbamoyltransferase, EC 2.1.3.3
   Carbamoyl phosphate + Ornithine <-> L-citrulline + H+ + phosphate  (cytosol)
   Genes: SPYM18_RS06730

Glycine, serine, alanine, and threonine metabolism
1. Glycine Hydroxymethyltransferase, Reversible, EC 2.1.2.1
   L-serine + 5,6,7,8-Tetrahydrofolate <-> Glycine + H2O + 5,10-Methylenetetrahydrofolate  (cytosol)
   Genes: SPYM18_RS04775

tRNA Charging
1. Glutamyl-tRNA synthetase, EC 6.1.1.17
   ATP + L-glutamate + tRNA (Glu) -> AMP + L-Glutamyl-tRNA(Glu) + Diphosphate  (cytosol)
   Genes: SPYM18_RS01115

Miscellaneous
1. Carboxylic Acid Dissociation, EC 4.2.1.1
   CO2 + H2O <-> H+ + Bicarbonate  (cytosol)
   Genes: SPYM18_RS01105

Lysine metabolism
1. L-2-Amino-6-oxopimelate conversion to 2,3,4,5-Tetrahydrodipicolinate (spontaneous)
   L-2-Amino-6-oxopimelate -> H2O + H+ + 2,3,4,5-Tetrahydrodipicolinate  (cytosol)

Unassigned
1. Oxaloacetate Decarboxylase, EC 1.1.1.38, 1.1.1.40, 4.1.1.-, 4.1.1.3
   H+ + Oxaloacetate -> CO2 + Pyruvate  (cytosol)
   Genes: (SPYM18_RS04870 or SPYM18_RS04945) or (SPYM18_RS04880 or SPYM18_RS04910) or (SPYM18_RS04885 or SPYM18_RS04915)
2. ATP:(R)-Glycerate 3-Phosphotransferase Ec:2.7.1.31
   ATP + D-glycerate -> 3-Phospho-D-glycerate + ADP + H+  (cytosol)
   Genes: SPYM18_RS01565

Oxidative phosphorylation
1. Inorganic Diphosphatase, EC 3.6.1.1
   H2O + Diphosphate -> H+ + 2 phosphate  (cytosol)
   Genes: SPYM18_RS01965

Lipoate metabolism
1. RE1944, EC 2.3.1.65
   ATP + Lipoate <-> lipoyl-AMP(1-) + Diphosphate  (cytosol)
   Genes: SPYM18_RS04390 or SPYM18_RS05035

ROS detoxification
1. Superoxide Dismutase, EC 1.15.1.1
   2 H+ + 2 superoxide -> Hydrogen peroxide + O2  (cytosol)
   Genes: SPYM18_RS06115
2. hydrogen peroxide reductase (thioredoxin), EC 1.11.1.7
   Hydrogen peroxide + Reduced thioredoxin -> 2 H2O + Oxidized thioredoxin  (cytosol)
   Genes: SPYM18_RS08195

Lipopolysaccharide biosynthesis
1. dTDP-4-dehydrorhamnose reductase, reversible, EC 1.1.1.133
   dTDP-4-dehydro-6-deoxy-L-mannose(2-) + H+ + NADPH <-> dTDP-L-rhamnose + NADP+  (cytosol)
   Genes: SPYM18_RS03645

Thiamine metabolism
1. thiazole phosphate synthesis
   ATP + L-cysteine + 1-deoxy-D-xylulose 5-phosphate + L-tyrosine -> 4-Hydroxy-benzyl alcohol + 4-Methyl-5-(2-phosphoethyl)-thiazole + L-alanine + AMP + CO2 + H2O + H+ + Diphosphate  (cytosol)
   Genes: unknown genes and SPYM18_RS04670 and unknown genes
2. Thiamin Pyrophosphokinase (Ec 2.7.6.2)
   ATP + Thiamin -> AMP + H+ + Thiamine diphosphate  (cytosol)
   Genes: SPYM18_RS01225

Others
1. Peptide-methionine thioredoxin-disulfide S-oxidoreductase
   H2O + Peptide-L-methionine + Oxidized thioredoxin <-> Peptide-L-methionine (R)-S-oxide + Reduced thioredoxin  (cytosol)
   Genes: SPYM18_RS06775 or SPYM18_RS04455

Sulfur metabolism
1. Thioredoxin reductase (EC 1.8.1.9)
   H+ + NADPH + Oxidized thioredoxin <-> NADP+ + Reduced thioredoxin  (cytosol)
   Genes: SPYM18_RS07185 or SPYM18_RS03915

Tyrosine metabolism
1. Tyrosine Transaminase, EC 2.6.1.1, 2.6.1.5, 2.6.1.57, 2.6.1.9
   2-Oxoglutarate + L-tyrosine <-> 3-(4-hydroxyphenyl)pyruvate + L-glutamate  (cytosol)
   Genes: SPYM18_RS03040

Bile acid synthesis
1. Xanthosine-5-Phosphate:Ammonia Ligase (AMP-Forming), EC 6.3.4.1
   ATP + Ammonium + Xanthosine 5-phosphate -> AMP + GMP + 2 H+ + Diphosphate  (cytosol)